1340842.3 (emmamglass/PATHGENN): Selenocompound metabolism
Organism: Campylobacter jejuni subsp. jejuni str. RM3420
8 reactions and 19 genes.
The model file names no subsystems; reactions are grouped by the subsystem or pathway that their identifiers have in BiGG, VMH, KEGG or MetaCyc, so a group may be only a fragment of its pathway.
Gene identifiers with a prefix, such as taz:TREAZ_1731, appear to be sequence matches in KEGG and can belong to other species.

1. ATP:selenate adenylyltransferase (rxn23129_c), EC 2.7.7.4
   Selenate + ATP <=> PPi + Adenylylselenate  (cytosol)
   Genes: taz:TREAZ_1731 or cjy:QZ67_01734 or pmob:HG718_01310 or cad:Curi_c25190 or cjz:M635_02960 or ahu:A6A40_03165 or ccoo:ATE51_00696 or ccoi:YSU_00810 or bju:BJ6T_83700 or hyt:HXX25_00180

2. Hydrogen selenide:NADP+ oxidoreductase (rxn32752_c), EC 1.8.1.-, 1.8.1.9
   Selenite + 3 NADPH + 4 H+ <=> Selenide + 3 H2O + 3 NADP  (cytosol)
   Genes: tsm:ASU32_13775 or cjj:CJJ81176_0182 or cje:Cj0559

3. Selenide,Water Dikinase (rxn27531_c), EC 2.7.9.3
   H2O + ATP + Selenide <=> Selenophosphate + Phosphate + AMP + H+  (cytosol)
   Genes: cjj:CJJ81176_1496

4. Selenocysteine synthase (rxn35492_c), EC 2.9.1.1
   L-Seryl-tRNA(Sec) + Selenophosphate <=> L-Selenocysteinyl-tRNA(Sec) + Phosphate + 2 H+  (cytosol)
   Genes: cje:Cj1378

5. methaneselenol:NADP+ oxidoreductase (rxn16213_c), EC 1.8.1.9
   Methylselenic acid + 2 NADPH + 3 H+ <=> 2 H2O + 2 NADP + Methaneselenol  (cytosol)
   Genes: tsm:ASU32_13775 or cjj:CJJ81176_0182 or cje:Cj0559

6. Selenomethionine methanethiol-lyase (deaminating) (rxn03263_c), EC 4.4.1.1, 4.4.1.11
   Selenomethionine + H2O <=> Methaneselenol + NH3 + 2-Oxobutyrate  (cytosol)
   Genes: cbi:CLJ_B0032

7. Selenocystathionine L-homocysteine-lyase (deaminating) (rxn03379_c), EC 4.4.1.8
   Selenocystathionine + H2O <=> NH3 + Pyruvate + Selenohomocysteine  (cytosol)
   Genes: cjj:CJJ81176_1392

8. 5-methyltetrahydropteroyltri-L-glutamate:L-selenohomocysteine Se-methyltransferase (rxn16206_c), EC 2.1.1.13, 2.1.1.14
   5-Methyltetrahydropteroyltri-L-glutamate + Selenohomocysteine <=> Tetrahydropteroyltri-L-glutamate + Selenomethionine  (cytosol)
   Genes: daa:AKL17_2636 or cju:C8J_1145